AGORA2 Streptococcus agalactiae MRI Z1 038: Thiamine metabolism
Organism: Streptococcus agalactiae MRI Z1 038
8 reactions and 15 genes.

1. thiazole phosphate synthesis
   ATP + L-cysteine + 1-deoxy-D-xylulose 5-phosphate + L-tyrosine -> 4-Hydroxy-benzyl alcohol + 4-Methyl-5-(2-phosphoethyl)-thiazole + L-alanine + AMP + CO2 + H2O + H+ + Diphosphate  (cytosol)
   Genes: unknown genes and (WP_000173347.1 or SAG0145_RS212725 or WP_000638895.1 or WP_000863501.1 or WP_000639603.1) and unknown genes
   MetaNetX MNXR69971

2. thiamine-phosphate diphosphorylase, EC 2.5.1.3
   2-Methyl-4-amino-5-hydroxymethylpyrimidine diphosphate + 4-Methyl-5-(2-phosphoethyl)-thiazole + H+ -> Diphosphate + Thiamin monophosphate  (cytosol)
   Genes: SAG0145_RS214645
   MetaNetX MNXR55960

3. thiamine-phosphate kinase, EC 2.7.4.16
   ATP + Thiamin monophosphate -> ADP + Thiamine diphosphate  (cytosol)
   Genes: WP_000241520.1 or SAG0145_RS220620

4. Thiamin Pyrophosphokinase (Ec 2.7.6.2)
   ATP + Thiamin -> AMP + H+ + Thiamine diphosphate  (cytosol)
   Genes: SAG0145_RS215845
   KEGG R00619; MetaNetX MNXR104886

5. thiaminase, EC 3.5.99.2
   H2O + Thiamin -> 4-Amino-5-hydroxymethyl-2-methylpyrimidine + 4-Methyl-5-(2-hydroxyethyl)-thiazole + H+  (cytosol)
   Genes: SAG0145_RS0210925 or (SAG0145_RS214450 or WP_001263956.1)
   MetaNetX MNXR5106

6. hydroxymethylpyrimidine kinase (ATP), EC 2.7.1.49
   4-Amino-5-hydroxymethyl-2-methylpyrimidine + ATP -> 4-Amino-2-methyl-5-phosphomethylpyrimidine + ADP + H+  (cytosol)
   Genes: SAG0145_RS214635
   MetaNetX MNXR2985

7. phosphomethylpyrimidine kinase, EC 2.7.4.7
   4-Amino-2-methyl-5-phosphomethylpyrimidine + ATP -> 2-Methyl-4-amino-5-hydroxymethylpyrimidine diphosphate + ADP  (cytosol)
   Genes: SAG0145_RS214635
   MetaNetX MNXR69768

8. hydroxyethylthiazole kinase, EC 2.7.1.50
   4-Methyl-5-(2-hydroxyethyl)-thiazole + ATP -> 4-Methyl-5-(2-phosphoethyl)-thiazole + ADP + H+  (cytosol)
   Genes: SAG0145_RS214640 or WP_000280417.1
   MetaNetX MNXR2946